One subsystem of Model Exported from COBRA Toolbox (emilpaulitz/PCM), a genome-scale metabolic model of an organism or community that the file does not name: 10 reactions and 7 genes.

- NADPH + H+, proton + Glutathione disulfide + 0.28052 prot_G00718 => NADP+ + 2 Glutathione in the chloroplast. glutathione:NADP+ oxidoreductase (EC 1.8.1.7), encoded by ATIshikawa_3G49880.
- Hydrogen peroxide + 2 Glutathione + 0.0106857 prot_Q9SZ54 => 2 H2O, water + Glutathione disulfide in the chloroplast. glutathione:hydrogen-peroxide oxidoreductase (EC 1.11.1.9), encoded by At4g31870. Imported from aragem model, gpr from Uniprot
- H2O, water + Glutathione + 0.44695 prot_standard => Glutamate + Cys-Gly in the chloroplast. glutathione gamma-glutamylaminopeptidase (EC 3.4.19.13), no gene assigned. Evidence and GPR from Uniprot or BRENDA
- Adenosine 5-triphosphate + Glutamate + Cysteine + 2.05016 prot_G01065 => Adenosine 5-diphosphate + Orthophosphate + gamma-L-Glutamyl-L-cysteine in the chloroplast. L-glutamate:L-cysteine gamma-ligase (ADP-forming) (EC 6.3.2.2), encoded by ATIshikawa_4G30610.
- Adenosine 5-triphosphate + Glycine + gamma-L-Glutamyl-L-cysteine + 1.06773 prot_P46416 => Adenosine 5-diphosphate + Orthophosphate + Glutathione + 2 H+, proton in the chloroplast. gamma-L-glutamyl-L-cysteine:glycine ligase (ADP-forming) (EC 6.3.2.3), encoded by At5g27380. Imported from aragem model, gpr from Uniprot
- 2 Glutathione + Dehydroascorbate + 7.93404e-05 prot_Q8LE52 => Ascorbate + Glutathione disulfide in the chloroplast. glutathione:dehydroascorbate oxidoreductase (EC 1.8.5.1), encoded by At5g16710. Imported from aragem model, gpr from Uniprot
- H2O, water + Cys-Gly + 0.143914 prot_Q8RX72 => Glycine + Cysteine in the chloroplast. L-cysteinylglycine dipeptidase (EC 3.4.11.1, 3.4.11.2, 3.4.11.23, 3.4.13.-), encoded by At4g30910. Imported from aragem model, gpr from Uniprot
- H2O, water + Cys-Gly + 0.143954 prot_Q944P7 => Glycine + Cysteine in the chloroplast. L-cysteinylglycine dipeptidase (EC 3.4.11.1, 3.4.11.2, 3.4.11.23, 3.4.13.-), encoded by At4g30920. Imported from aragem model, gpr from Uniprot
- NADP+ + Isocitrate + 0.44695 prot_standard => NADPH + alpha-Ketoglutarate, 2-Oxoglutarate + CO2, carbon dioxide in the chloroplast. Isocitrate:NADP+ oxidoreductase (decarboxylating) (EC 1.1.1.42), no gene assigned.
- NADPH + alpha-Ketoglutarate, 2-Oxoglutarate + CO2, carbon dioxide + 0.44695 prot_standard => NADP+ + Isocitrate in the chloroplast. Isocitrate:NADP+ oxidoreductase (decarboxylating) (reversible) (EC 1.1.1.42), no gene assigned.

Subsystem: Glutathione metabolism